Gut microbiome atlas model msp_0601c: Glyoxylate and dicarboxylate metabolism
Organism: Anaerofustis stercorihominis (metagenomic species pangenome msp_0601c)
9 reactions.
The model file names no subsystems; reactions are grouped by the subsystem or pathway that their identifiers have in BiGG, VMH, KEGG or MetaCyc, so a group may be only a fragment of its pathway.

- 4-Hydroxy-2-oxoglutarate => Pyruvate + Glyoxalate in the cytosol. 4-Hydroxy-2-oxoglutarate glyoxylate-lyase (EC 4.1.3.16, 4.1.1.3, 4.1.2.14), no gene assigned.
- NADH + Glyoxalate + H+ => NAD + Glycolate in the cytosol. Glycolate:NAD+ oxidoreductase (EC 1.1.1.26, 1.1.1.29), no gene assigned.
- O2 + Glycolate => H2O2 + Glyoxalate in the cytosol. (S)-2-Hydroxy-acid:oxygen 2-oxidoreductase (EC 1.1.3.15), no gene assigned.
- NAD + Glycine + Tetrahydrofolate <=> NADH + CO2 + NH3 + 5-10-Methylenetetrahydrofolate in the cytosol. glycine synthase (EC 2.1.2.10), no gene assigned.
- NADH + H+ + Tartronate semialdehyde => NAD + Glycerate in the cytosol. (R)-Glycerate:NAD+ oxidoreductase (EC 1.1.1.60), no gene assigned.
- NADPH + H+ + Tartronate semialdehyde => NADP + Glycerate in the cytosol. (R)-Glycerate:NADP+ oxidoreductase (EC 1.1.1.60), no gene assigned.
- O2 + D-Ribulose 1,5-bisphosphate => 2 H+ + 3-Phosphoglycerate + 2-Phosphoglycolate in the cytosol. D-Ribulose 1,5-bisphosphate carboxy-lyase (dimerizing) (EC 4.1.1.39), no gene assigned.
- H2O + 2-Phosphoglycolate => Phosphate + H+ + Glycolate in the cytosol. 2-Phosphoglycolate phosphohydrolase (EC 3.1.3.18), no gene assigned.
- 2-Oxoglutarate + L-Glutamine + 2 H+ + 2 Reducedferredoxin => 2 L-Glutamate + 2 Oxidizedferredoxin in the cytosol. L-Glutamate:ferredoxin oxidoreductase (transaminating) (EC 1.4.7.1), no gene assigned.